BV (cumbof/muODE): pentose phosphate pathway (non-oxidative branch) II
Organism: an organism or community that the file does not name
19 reactions and 9 genes.

- PPi + D-fructose-6-phosphate => H+ + Phosphate + D-fructose-1,6-bisphosphate in the cytosol. diphosphate:D-fructose-6-phosphate 1-phosphotransferase (EC 2.7.1.90), encoded by CP000139_1_1052 or CP000139_1_1996 or CP000139_1_2301 or CP000139_1_3549.
- D-fructose-1,6-bisphosphate <=> Glycerone-phosphate + Glyceraldehyde3-phosphate in the cytosol. D-fructose-1,6-bisphosphate D-glyceraldehyde-3-phosphate-lyase (glycerone-phosphate-forming) (EC 4.1.2.13), encoded by CP000139_1_1701 or CP000139_1_1923 or CP000139_1_3553.
- Sedoheptulose 1,7-bisphosphate <=> Glycerone-phosphate + D-Erythrose4-phosphate in the cytosol. Sedoheptulose 1,7-bisphosphate D-glyceraldehyde-3-phosphate-lyase (EC 4.1.2.13), encoded by CP000139_1_1701 or CP000139_1_1923 or CP000139_1_3553.
- D-fructose-1-phosphate <=> Glycerone-phosphate + D-Glyceraldehyde in the cytosol. D-Fructose 1-phosphate D-glyceraldehyde-3-phosphate-lyase (EC 4.1.2.13), encoded by CP000139_1_1701 or CP000139_1_1923 or CP000139_1_3553.
- 1,6-di-O-phosphonato-beta-D-fructofuranose <=> Glycerone-phosphate + Glyceraldehyde3-phosphate in the cytosol. beta-D-fructose-1,6-bisphosphate D-glyceraldehyde-3-phosphate-lyase (glycerone-phosphate-forming) (EC 4.1.2.13), encoded by CP000139_1_1701 or CP000139_1_1923 or CP000139_1_3553.
- D-fructose-6-phosphate + Glyceraldehyde3-phosphate <=> D-Xylulose5-phosphate + D-Erythrose4-phosphate in the cytosol. D-Fructose 6-phosphate:D-glyceraldehyde-3-phosphate glycolaldehyde transferase (EC 2.2.1.1), encoded by CP000139_1_2335.
- D-Ribulose5-phosphate <=> D-Xylulose5-phosphate in the cytosol. D-Ribulose-5-phosphate 3-epimerase (EC 5.1.3.1), encoded by CP000139_1_53.
- Glyceraldehyde3-phosphate + Sedoheptulose7-phosphate <=> ribose-5-phosphate + D-Xylulose5-phosphate in the cytosol. Sedoheptulose-7-phosphate:D-glyceraldehyde-3-phosphate glycolaldehyde transferase (EC 2.2.1.1), encoded by CP000139_1_2335.
- ribose-5-phosphate <=> D-Ribulose5-phosphate in the cytosol. D-ribose-5-phosphate aldose-ketose-isomerase (EC 5.3.1.6), no gene assigned.
- alpha-D-Ribose 5-phosphate <=> D-Ribulose5-phosphate in the cytosol. D-ribose-5-phosphate aldose-ketose-isomerase (EC 5.3.1.6), no gene assigned.
- ribose-5-phosphate + Aminofructose 6-phosphate <=> Sedoheptulose7-phosphate + Iminoerythrose 4-phosphate in the cytosol. sedoheptulose-7-phosphate:D-glyceraldehyde-3-phosphate glycolaldehydetransferase (EC 2.2.1.1), encoded by CP000139_1_2335.
- TPP + Sedoheptulose7-phosphate <=> ribose-5-phosphate + 2-(1,2-Dihydroxyethyl)-TPP in the cytosol. D-Sedoheptulose-7-phosphate:thiamin diphosphate glycolaldehydetransferase (EC 2.2.1.1), encoded by CP000139_1_2335.
- TPP + D-Xylulose5-phosphate <=> Glyceraldehyde3-phosphate + 2-(1,2-Dihydroxyethyl)-TPP in the cytosol. D-xylulose-5-phosphate:thiamin diphosphate glycolaldehydetransferase (EC 2.2.1.1), encoded by CP000139_1_2335.
- Glyceraldehyde3-phosphate + Sedoheptulose7-phosphate <=> D-Xylulose5-phosphate + alpha-D-Ribose 5-phosphate in the cytosol. Sedoheptulose-7-phosphate:D-glyceraldehyde-3-phosphate glycolaldehyde transferase (EC 2.2.1.1), encoded by CP000139_1_2335.
- Glyceraldehyde3-phosphate + 6-O-phosphonato-beta-D-fructofuranose <=> D-Xylulose5-phosphate + D-Erythrose4-phosphate in the cytosol. beta-D-Fructose 6-phosphate:D-glyceraldehyde-3-phosphate glycolaldehyde transferase (EC 2.2.1.1), encoded by CP000139_1_2335.
- Aminofructose 6-phosphate + alpha-D-Ribose 5-phosphate <=> Sedoheptulose7-phosphate + Iminoerythrose 4-phosphate in the cytosol. sedoheptulose-7-phosphate:D-glyceraldehyde-3-phosphate glycolaldehydetransferase (EC 2.2.1.1), encoded by CP000139_1_2335.
- TPP + Sedoheptulose7-phosphate <=> 2-(1,2-Dihydroxyethyl)-TPP + alpha-D-Ribose 5-phosphate in the cytosol. D-Sedoheptulose-7-phosphate:thiamin diphosphate glycolaldehydetransferase (EC 2.2.1.1), encoded by CP000139_1_2335.
- PPi + 6-O-phosphonato-beta-D-fructofuranose => H+ + Phosphate + 1,6-di-O-phosphonato-beta-D-fructofuranose in the cytosol. diphosphate:beta-D-fructose-6-phosphate 1-phosphotransferase (EC 2.7.1.90), encoded by CP000139_1_1052 or CP000139_1_1996 or CP000139_1_2301 or CP000139_1_3549.
- L-ribulose-5-phosphate <=> L-Xylulose 5-phosphate in the cytosol. Ribulose Phosphate 3 Epimerase (EC 5.1.3.1), encoded by CP000139_1_53.

Genes: CP000139_1_1052, CP000139_1_1996, CP000139_1_2301, CP000139_1_3549, CP000139_1_2335, CP000139_1_1701, CP000139_1_1923, CP000139_1_3553, CP000139_1_53